Linoleate metabolism in Homo sapiens
Subsystem of HealthyGEM (ssbio/Alveolar-Macrophage), a genome-scale metabolic model of Homo sapiens. It holds 16 reactions and 43 genes.

reaction | equation | compartment | EC | gene rule | PMID
Linoleate:oxygen 13-oxidoreductase | linoleate + O2 -> 13(S)-HPODE | cytosol | 1.13.11.12, 1.13.11.33 | ALOX15 or ALOX15B | -
MAR02441 | 13(S)-HPODE + H+ + NADPH -> 13(S)-HODE + H2O + NADP+ | cytosol | 1.11.1.9 | GPX7 or PRDX6 or GPX4 or GPX2 or GPX3 or GPX5 or GPX1 | -
MAR02455 | H+ + linoleate + NADPH + O2 -> 9(10)-EpOME + H2O + NADP+ | cytosol | 1.14.14.1 | CYP3A43 or CYP2D6 or CYP3A5 or CYP2C18 or CYP2E1 or CYP2J2 or CYP19A1 or CYP1B1 or CYP2C9 or CYP2C8 or CYP1A1 or CYP1A2 or CYP4B1 or CYP2U1 or CYP3A4 or CYP3A7 or CYP2C19 or CYP4F11 or CYP4F12 or CYP4F8 or CYP2B6 or CYP2F1 or CYP2A13 or CYP2A7 or CYP2A6 | -
9(10)-EpOME hydrolase | 9(10)-EpOME + H2O <-> 9,10-hydroxyoctadec-12(Z)-enoate | cytosol | 3.3.2.9, 3.3.2.10 | EPHX2 or EPHX1 | 10933884
MAR02463 | 10-hydroxy-octadec-(12Z)-enoate-9-beta-D-glucuronide + H+ + UDP <-> 9,10-hydroxyoctadec-12(Z)-enoate + UDP-glucuronate | cytosol | 2.4.1.17 | UGT2A3 or UGT2B28 or UGT2B4 or UGT2A1 or UGT2B15 or DDOST or UGT1A10 | 10933884
MAR02467 | 12,13-hydroxyoctadec-9(z)-enoate + UDP-glucuronate <-> 12-hydroxy-13-O-D-glucuronoside-octadec-(9Z)-enoate + H+ + UDP | cytosol | 2.4.1.17 | UGT2A3 or UGT2B28 or UGT2B4 or UGT2A1 or UGT2B15 or DDOST or UGT1A10 | 10933884
MAR02469 | 12,13-hydroxyoctadec-9(z)-enoate + UDP-glucuronate <-> 12-O-D-glucuronoside-13-hydroxyoctadec-(9Z)-enoate + H+ + UDP | cytosol | 2.4.1.17 | UGT2A3 or UGT2B28 or UGT2B4 or UGT2A1 or UGT2B15 or DDOST or UGT1A10 | 10933884
MAR02456 | H+ + linoleate + NADPH + O2 -> 9(10)-EpOME + H2O + NADP+ | endoplasmic reticulum | 1.14.14.1 | CYP3A43 or CYP2D6 or CYP3A5 or CYP2C18 or CYP2E1 or CYP2J2 or CYP19A1 or CYP1B1 or CYP2C9 or CYP2C8 or CYP1A1 or CYP1A2 or CYP4B1 or CYP2U1 or CYP3A4 or CYP3A7 or CYP2C19 or CYP4F11 or CYP4F12 or CYP4F8 or CYP2B6 or CYP2F1 or CYP2A13 or CYP2A7 or CYP2A6 | -
9(10)-EpOME hydrolase | 9(10)-EpOME + H2O <-> 9,10-hydroxyoctadec-12(Z)-enoate | endoplasmic reticulum | 3.3.2.9, 3.3.2.10 | EPHX2 or EPHX1 | 10933884
MAR02464 | 9,10-hydroxyoctadec-12(Z)-enoate + UDP-glucuronate -> 10-hydroxy-octadec-(12Z)-enoate-9-beta-D-glucuronide + H+ + UDP | endoplasmic reticulum | 2.4.1.17 | UGT2A3 or UGT2B28 or UGT2B4 or UGT2A1 or UGT2B15 or DDOST or UGT1A10 | 10933884
MAR02457 | H+ + linoleate + NADPH + O2 -> 12(13)-EpOME + H2O + NADP+ | cytosol | 1.14.14.1 | CYP3A43 or CYP2D6 or CYP3A5 or CYP2C18 or CYP2E1 or CYP2J2 or CYP19A1 or CYP1B1 or CYP2C9 or CYP2C8 or CYP1A1 or CYP1A2 or CYP4B1 or CYP2U1 or CYP3A4 or CYP3A7 or CYP2C19 or CYP4F11 or CYP4F12 or CYP4F8 or CYP2B6 or CYP2F1 or CYP2A13 or CYP2A7 or CYP2A6 | -
MAR02465 | 12(13)-EpOME + H2O <-> 12,13-hydroxyoctadec-9(z)-enoate | cytosol | 3.3.2.9, 3.3.2.10 | EPHX2 or EPHX1 | 10933884
MAR02458 | H+ + linoleate + NADPH + O2 -> 12(13)-EpOME + H2O + NADP+ | endoplasmic reticulum | 1.14.14.1 | CYP3A43 or CYP2D6 or CYP3A5 or CYP2C18 or CYP2E1 or CYP2J2 or CYP19A1 or CYP1B1 or CYP2C9 or CYP2C8 or CYP1A1 or CYP1A2 or CYP4B1 or CYP2U1 or CYP3A4 or CYP3A7 or CYP2C19 or CYP4F11 or CYP4F12 or CYP4F8 or CYP2B6 or CYP2F1 or CYP2A13 or CYP2A7 or CYP2A6 | -
MAR02466 | 12(13)-EpOME + H2O <-> 12,13-hydroxyoctadec-9(z)-enoate | endoplasmic reticulum | 3.3.2.9, 3.3.2.10 | EPHX2 or EPHX1 | 10933884
MAR02468 | 12,13-hydroxyoctadec-9(z)-enoate + UDP-glucuronate -> 12-hydroxy-13-O-D-glucuronoside-octadec-(9Z)-enoate + H+ + UDP | endoplasmic reticulum | 2.4.1.17 | UGT2A3 or UGT2B28 or UGT2B4 or UGT2A1 or UGT2B15 or DDOST or UGT1A10 | 10933884
MAR02470 | 12,13-hydroxyoctadec-9(z)-enoate + UDP-glucuronate -> 12-O-D-glucuronoside-13-hydroxyoctadec-(9Z)-enoate + H+ + UDP | endoplasmic reticulum | 2.4.1.17 | UGT2A3 or UGT2B28 or UGT2B4 or UGT2A1 or UGT2B15 or DDOST or UGT1A10 | 10933884